One subsystem of Path2Models BMID000000142592, a genome-scale metabolic model of Leuconostoc carnosum (strain JB16): 1 reaction and 4 genes.
The model assigns no subsystems; reactions are grouped by the KEGG pathway of their KEGG reaction, so a group may be only a fragment of its pathway. Arrows are two-way because the pipeline did not curate directions.

1. Acetyl-CoA:carbon-dioxide ligase (ADP-forming), EC 6.4.1.2
   H(+) + malonyl-CoA(5-) + ADP + phosphate <=> acetyl-CoA(4-) + ATP + bicarbonate  (intracellular)
   Genes: C270_06435 or C270_06440 or C270_06445 or C270_06455

Subsystem: Aflatoxin biosynthesis